One subsystem of Achromobacter xylosoxidans GCA_022488545.1 (cristalzucsd/Achromobacter_xylosoxidans), a genome-scale metabolic model of Achromobacter xylosoxidans: 3 reactions and 7 genes.
The model file names no subsystems; reactions are grouped by the subsystem or pathway that their identifiers have in BiGG, VMH, KEGG or MetaCyc, so a group may be only a fragment of its pathway.

1. 2-oxoisovalerate dehydrogenase (acylating; 4-methyl-2-oxopentaoate), EC 1.2.1, 1.2.1.25
   NAD+ + 4-Methyl-2-oxopentanoate + CoA <=> NADH + CO2 + Isovaleryl-CoA  (cytoplasm)
   Genes: G_MCH4578745__46__1 [MCH4578745.1] and G_MCH4578747__46__1 [MCH4578747.1] and G_MCH4578744__46__1 [MCH4578744.1] and G_MCH4578745__46__1 [MCH4578745.1]

2. Methylcrotonoyl-CoA carboxylase, EC 6.4.1.4
   ATP + Bicarbonate + 3-Methylbut-2-enoyl-CoA => H+ + ADP + Phosphate + 3-Methylglutaconyl-CoA  (cytoplasm)
   Genes: G_MCH4579911__46__1 [MCH4579911.1] and G_MCH4579912__46__1 [MCH4579912.1]

3. Methylglutaconyl-CoA hydratase, EC 4.2.1.18
   H2O + 3-Methylglutaconyl-CoA <=> Hydroxymethylglutaryl CoA  (cytoplasm)
   Genes: G_MCH4583932__46__1 [MCH4583932.1] or G_MCH4578403__46__1 [MCH4578403.1]

Genes: G_MCH4578745__46__1, G_MCH4578747__46__1, G_MCH4578744__46__1, G_MCH4579911__46__1, G_MCH4579912__46__1, G_MCH4583932__46__1, G_MCH4578403__46__1

Subsystem: Valine, leucine and isoleucine degradation